guanosine nucleotides degradation I in an organism or community that the file does not name
Subsystem of filtered-Reactions.tbl (DriesClose/Validation-PaRMMoSaHN), a genome-scale metabolic model of an organism or community that the file does not name. It holds 17 reactions and 3 genes.

1. Adenosine 5'-monophosphate phosphohydrolase (rxn00132_c0), EC 3.1.3.5
   H2O + AMP => Phosphate + Adenosine  (cytosol)
   Genes: HFBJIN_05475

2. Cytidine-5'-monophosphate phosphohydrolase (rxn00363_c0), EC 3.1.3.5
   H2O + CMP => Phosphate + Cytidine  (cytosol)
   Genes: HFBJIN_05475

3. Uridine 5'-monophosphate phosphohydrolase (rxn00708_c0), EC 3.1.3.5
   H2O + UMP => Phosphate + Uridine  (cytosol)
   Genes: HFBJIN_05475

4. Inosine 5'-monophosphate phosphohydrolase (rxn00831_c0), EC 3.1.3.5
   H2O + IMP => Phosphate + Inosine  (cytosol)
   Genes: HFBJIN_05475

5. Guanosine 5'-monophosphate phosphohydrolase (rxn00913_c0), EC 3.1.3.5
   H2O + GMP => Phosphate + Guanosine  (cytosol)
   Genes: HFBJIN_05475

6. Thymidylate 5'-phosphohydrolase (rxn01145_c0), EC 3.1.3.5
   H2O + dTMP => Phosphate + Thymidine  (cytosol)
   Genes: HFBJIN_05475

7. 2'-Deoxycytidine 5'-monophosphate phosphohydrolase (rxn01218_c0), EC 3.1.3.5
   H2O + dCMP => Phosphate + Deoxycytidine  (cytosol)
   Genes: HFBJIN_05475

8. hypoxanthine:NAD+ oxidoreductase (rxn01297_c0), EC 1.17.1.4, 1.1.1.204
   H2O + NAD + HYXN <=> H+ + NADH + XAN  (cytosol)
   Genes: HFBJIN_10310 or HFBJIN_10325

9. xanthine:NAD+ oxidoreductase (rxn01522_c0), EC 1.17.1.4, 1.1.1.204
   H2O + NAD + XAN <=> H+ + NADH + Urate  (cytosol)
   Genes: HFBJIN_10310 or HFBJIN_10325

10. 2'-Deoxyguanosine 5'-monophosphate phosphohydrolase (rxn01445_c0), EC 3.1.3.5
   H2O + dGMP => Phosphate + Deoxyguanosine  (cytosol)
   Genes: HFBJIN_05475

11. 2'-Deoxyadenosine 5'-monophosphate phosphohydrolase (rxn01507_c0), EC 3.1.3.5
   H2O + dAMP => Phosphate + Deoxyadenosine  (cytosol)
   Genes: HFBJIN_05475

12. 2'-Deoxyuridine 5'-monophosphate phosphohydrolase (rxn01521_c0), EC 3.1.3.5
   H2O + dUMP => Phosphate + Deoxyuridine  (cytosol)
   Genes: HFBJIN_05475

13. Nicotinamide ribonucleotide phosphohydrolase (rxn01670_c0), EC 3.1.3.5
   H2O + Nicotinamide ribonucleotide => Phosphate + N-Ribosylnicotinamide  (cytosol)
   Genes: HFBJIN_05475

14. Xanthosine 5'-phosphate phosphohydrolase (rxn01961_c0), EC 3.1.3.5
   H2O + XMP => Phosphate + Xanthosine  (cytosol)
   Genes: HFBJIN_05475

15. Nicotinate D-ribonucleotide phosphohydrolase (rxn02400_c0), EC 3.1.3.5
   H2O + Nicotinate ribonucleotide => Phosphate + Nicotinate D-ribonucleoside  (cytosol)
   Genes: HFBJIN_05475

16. 5'-ribonucleotide phosphohydrolase (rxn05050_c0), EC 3.1.3.5
   H2O + 5'-Ribonucleotide => Phosphate + H+ + Ribonucleoside  (cytosol)
   Genes: HFBJIN_05475

17. 5'-nucleotidase (dIMP) (rxn09010_c0), EC 3.1.3.5
   H2O + dIMP => Phosphate + Deoxyinosine  (cytosol)
   Genes: HFBJIN_05475